Arginine and proline metabolism in Parabacteroides sp. ASF519
Subsystem of Parabacteroides_sp__ASF519_SEED_model (gregmedlock/bagm), a genome-scale metabolic model of Parabacteroides sp. ASF519. It holds 20 reactions and 18 genes.
The model file names no subsystems; reactions are grouped by the subsystem or pathway that their identifiers have in BiGG, VMH, KEGG or MetaCyc, so a group may be only a fragment of its pathway.

- H2O + H+ + Creatinine <=> NH3 + N-Methylhydantoin in the cytosol_0. Creatinine iminohydrolase (EC 3.5.4.1, 3.5.4.21), encoded by fig|1235803.3.peg.2656.
- NH3 + 2,5-Dioxopentanoate => H2O + H+ + 1-Pyrroline-4-hydroxy-2-carboxylate in the cytosol_0. 1-Pyrroline-4-hydroxy-2-carboxylate aminohydrolase (decyclizing) (EC 3.5.4.22), encoded by fig|1235803.3.peg.3006.
- H+ + Carbamoylphosphate + N2-Succinyl-L-ornithine <=> Phosphate + N-Succinyl-L-citrulline in the cytosol_0. carbamoyl-phosphate:N2-succinyl-L-ornithine carbamoyltransferase (EC 2.1.3.11), encoded by fig|1235803.3.peg.885.
- H2O + NADP + gamma-glutamyl-gamma-butyraldehyde => NADPH + 2 H+ + gamma-Glutamyl-GABA in the cytosol_0. gamma-glutamyl-gamma aminobutyric acid dehydrogenase (EC 1.2.1.-), encoded by fig|1235803.3.peg.1535.
- L-Arginine + H+ => CO2 + Agmatine in the cytosol_0. L arginine carboxy lyase agmatine forming (EC 4.1.1.19), encoded by fig|1235803.3.peg.4291.
- H2O + Agmatine => NH3 + N-Carbamoylputrescine in the cytosol_0. Agmatine iminohydrolase (EC 3.5.3.12), encoded by fig|1235803.3.peg.4004.
- H2O + L-Arginine => Ornithine + Urea in the cytosol_0. L-Arginine amidinohydrolase (EC 3.5.3.1), encoded by fig|1235803.3.peg.439 or fig|1235803.3.peg.2417.
- Ornithine + H+ => CO2 + Putrescine in the cytosol_0. L ornithine carboxy lyase putrescine forming (EC 4.1.1.17), encoded by fig|1235803.3.peg.3552.
- H2O + N-Acetylornithine <=> Acetate + Ornithine in the cytosol_0. N2-Acetyl-L-ornithine amidohydrolase (EC 3.5.1.14, 3.5.1.16), encoded by fig|1235803.3.peg.1949.
- L-Arginine + GABA <=> Ornithine + 4-Guanidinobutanoate in the cytosol_0. L Arginine 4 aminobutanoate amidinotransferase (EC 2.1.4.1), encoded by fig|1235803.3.peg.2517.
- 2-Oxoglutarate + Ornithine <=> L-Glutamate + L-Glutamate5-semialdehyde in the cytosol_0. L-Ornithine:2-oxo-acid aminotransferase (EC 2.6.1.13), encoded by fig|1235803.3.peg.2416.
- ATP + L-Glutamate <=> ADP + L-Glutamyl 5-phosphate in the cytosol_0. ATP:L-glutamate 5-phosphotransferase (EC 2.7.2.11), encoded by fig|1235803.3.peg.883.
- NADPH + H+ + L-Glutamyl 5-phosphate => NADP + Phosphate + L-Glutamate5-semialdehyde in the cytosol_0. L glutamate 5 semialdehyde NADP plus 5 oxidoreductase phosphorylating (EC 1.2.1.41), encoded by fig|1235803.3.peg.884.
- L-Glutamate5-semialdehyde => H2O + H+ + 1-Pyrroline-5-carboxylate in the cytosol_0. L-glutamate 5-semialdehyde dehydratase (spontaneous), encoded by unknown gene.
- NADP + L-Proline <=> NADPH + 2 H+ + 1-Pyrroline-5-carboxylate in the cytosol_0. L-Proline:NADP+ 5-oxidoreductase (EC 1.5.1.2), encoded by fig|1235803.3.peg.673.
- NAD + L-Proline <=> NADH + 2 H+ + 1-Pyrroline-5-carboxylate in the cytosol_0. L-Proline:NAD+ 5-oxidoreductase (EC 1.5.1.2), encoded by fig|1235803.3.peg.673.
- H2O + NAD + L-Glutamate5-semialdehyde => NADH + L-Glutamate + 2 H+ in the cytosol_0. L-Glutamate 5-semialdehyde:NAD+ oxidoreductase (EC 1.2.1.88, 1.5.1.12), encoded by fig|1235803.3.peg.677.
- Carbamoylphosphate + N-Acetylornithine => Phosphate + H+ + N-Acetyl-L-citrulline in the cytosol_0. carbamoyl-phosphate:N2-acetyl-L-ornithine carbamoyltransferase (EC 2.1.3.9), encoded by fig|1235803.3.peg.4100.
- H2O + NAD + 4-Aminobutanal => NADH + 2 H+ + GABA in the cytosol_0. 4-aminobutanal:NAD+ 1-oxidoreductase (EC 1.2.1.-, 1.2.1.19, 1.2.1.3), encoded by fig|1235803.3.peg.1535 or fig|1235803.3.peg.5231.
- H2O + NAD + gamma-glutamyl-gamma-butyraldehyde => NADH + 2 H+ + gamma-Glutamyl-GABA in the cytosol_0. rxn05126 (EC 1.2.1.-), encoded by fig|1235803.3.peg.1535.

Genes: fig|1235803.3.peg.883, fig|1235803.3.peg.2656, fig|1235803.3.peg.3552, fig|1235803.3.peg.3006, fig|1235803.3.peg.885, fig|1235803.3.peg.1535, fig|1235803.3.peg.4291, fig|1235803.3.peg.439, fig|1235803.3.peg.2417, fig|1235803.3.peg.673, fig|1235803.3.peg.4100, fig|1235803.3.peg.1949, fig|1235803.3.peg.2517, fig|1235803.3.peg.5231, fig|1235803.3.peg.884, fig|1235803.3.peg.2416, fig|1235803.3.peg.677, fig|1235803.3.peg.4004